Inositol phosphate metabolism - Listeria monocytogenes R479a (serotype 1/2a)
KEGG pathway lmr00562
Organism: Listeria monocytogenes R479a (serotype 1/2a) (Prokaryotes > Bacteria > Bacilli > Listeria)
Projected from a reference pathway through KEGG orthologs, so not all of it need apply to this organism.
Class: Metabolism > Carbohydrate metabolism

[Reactions]
1D-myo-Inositol 3-phosphate => myo-Inositol. 1D-myo-Inositol 3-phosphate + H2O <=> myo-Inositol + Orthophosphate (R01187, EC 3.1.3.25). Catalysed by myo-inositol-1(or 4)-monophosphatase: suhB (LMR479A_1094).
1-Phosphatidyl-D-myo-inositol => Inositol 1-phosphate. 1-Phosphatidyl-D-myo-inositol + H2O <=> Inositol 1-phosphate + 1,2-Diacyl-sn-glycerol (R03332, EC 3.1.4.3, 4.6.1.13). Catalysed by phospholipase C: plcB (LMR479A_0214); 1-phosphatidylinositol phosphodiesterase: plcA (LMR479A_0210).
Inositol 1-phosphate => myo-Inositol. Inositol 1-phosphate + H2O <=> myo-Inositol + Orthophosphate (R01185, EC 3.1.3.25). Catalysed by myo-inositol-1(or 4)-monophosphatase: suhB.
3D-3,5/4-Trihydroxycyclohexane-1,2-dione => 5-Deoxy-D-glucuronate. 3D-3,5/4-Trihydroxycyclohexane-1,2-dione + H2O <=> 5-Deoxy-D-glucuronate (R08603, EC 3.7.1.22). Catalysed by 3D-(3,5/4)-trihydroxycyclohexane-1,2-dione acylhydrolase (decyclizing): iolD (LMR479A_0397).
5-Deoxy-D-glucuronate <=> 2-Deoxy-5-keto-D-gluconic acid (R08503, EC 5.3.1.30). Catalysed by 5-deoxy-glucuronate isomerase: iolB (LMR479A_0395).
2-Deoxy-5-keto-D-gluconic acid => 2-Deoxy-5-keto-D-gluconic acid 6-phosphate. 2-Deoxy-5-keto-D-gluconic acid + ATP <=> 2-Deoxy-5-keto-D-gluconic acid 6-phosphate + ADP (R05661, EC 2.7.1.92). Catalysed by 5-dehydro-2-deoxygluconokinase: iolC (LMR479A_0396).
2-Deoxy-5-keto-D-gluconic acid 6-phosphate => Glycerone phosphate + 3-Oxopropanoate. 2-Deoxy-5-keto-D-gluconic acid 6-phosphate <=> 3-Oxopropanoate + Glycerone phosphate (R05378, EC 4.1.2.29). Catalysed by 6-phospho-5-dehydro-2-deoxy-D-gluconate aldolase: iolJ (LMR479A_2684).
3-Oxopropanoate => Acetyl-CoA. 3-Oxopropanoate + CoA + NAD+ <=> Acetyl-CoA + CO2 + NADH + H+ (R00705, EC 1.2.1.18, 1.2.1.27). Catalysed by malonate-semialdehyde dehydrogenase (acetylating) / methylmalonate-semialdehyde dehydrogenase: mmsA (LMR479A_0394).
3-Oxopropanoate => Acetyl-CoA. 3-Oxopropanoate + CoA + NADP+ <=> Acetyl-CoA + CO2 + NADPH + H+ (R00706, EC 1.2.1.18). Catalysed by malonate-semialdehyde dehydrogenase (acetylating) / methylmalonate-semialdehyde dehydrogenase: mmsA.
Glycerone phosphate => D-Glyceraldehyde 3-phosphate. D-Glyceraldehyde 3-phosphate <=> Glycerone phosphate (R01015, EC 5.3.1.1). Catalysed by triosephosphate isomerase (TIM): tpiA (LMR479A_0357), tpiA (LMR479A_2582).
myo-Inositol 4-phosphate => myo-Inositol. myo-Inositol 4-phosphate + H2O <=> myo-Inositol + Orthophosphate (R01186, EC 3.1.3.25). Catalysed by myo-inositol-1(or 4)-monophosphatase: suhB.
